succinate to cytochrome bo oxidase electron transfer in an organism or community that the file does not name
Subsystem of B22L (wtscott31/megasphaera-mjr8396c-gem), a genome-scale metabolic model of an organism or community that the file does not name. It holds 7 reactions and 1 gene.

1. fumarate reductase (rxn08527_c0), EC 1.3.5.1
   Fumarate + Menaquinol 8 → Succinate + Menaquinone 8  (cytosol)
   Genes: NZ_CP007443_1_614

2. fumarate reductase complex (i.e. FRD, involved in anaerobic respiration, repressed in aerobic respiration) (rxn09272_c0), EC 1.3.5.1
   Succinate + Ubiquinone-8 → Fumarate + Ubiquinol-8  (cytosol)
   Genes: NZ_CP007443_1_614

3. fumarate reductase (rxn08528_c0), EC 1.3.5.1
   Fumarate + 2-Demethylmenaquinol 8 → Succinate + 2-Demethylmenaquinone 8  (cytosol)
   Genes: NZ_CP007443_1_614

4. Succinic dehydrogenase (rxn09417_c0), EC 1.3.5.1
   Succinate + Ubiquinone-6 → Fumarate + Ubiquinol-6  (cytosol)
   Genes: NZ_CP007443_1_614

5. fumarate reductase (rxn10619_c0), EC 1.3.5.1
   Fumarate + Menaquinol6 → Succinate + Menaquinone6  (cytosol)
   Genes: NZ_CP007443_1_614

6. succinate dehydrogenase (menaquinol 7:0 proton) (rxn13706_c0), EC 1.3.5.1
   Fumarate [cytosol] + mql7 [extracellular space] ⇌ Succinate [cytosol] + Menaquinone 7 [extracellular space]
   Genes: NZ_CP007443_1_614

7. succinate dehydrogenase (methylmenaquinol 7: 0proton) (rxn13707_c0), EC 1.3.5.1
   Fumarate [cytosol] + methymenaquinol 7 [extracellular space] → Succinate [cytosol] + methylmenaquinone 7 [extracellular space]
   Genes: NZ_CP007443_1_614